One subsystem of AGORA2 Bacillus cereus BAG2X1 3, a genome-scale metabolic model of Bacillus cereus BAG2X1 3, version 2.01: 188 reactions and 234 genes (part 2 of 2).

92. Transport of Glycylleucine by the Apical Pept1 Amino Acid Transporters
   Glycylleucine [extracellular space] + proton [extracellular space] => Glycylleucine [cytosol] + proton [cytosol]
   Genes: (ICY_RS18840 or ICY_RS17645 or ICY_RS22190) or (ICY_RS19320 or ICY_RS17655 or ICY_RS09635 or ICY_RS12650 or ICY_RS18850 or ICY_RS22200) or (ICY_RS17650 or ICY_RS18845 or ICY_RS22195) or (ICY_RS22210 or ICY_RS08355 or ICY_RS13795 or ICY_RS18860 or ICY_RS17665 or ICY_RS17635 or ICY_RS14695 or ICY_RS19130 or ICY_RS10875 or ICY_RS08350 or ICY_RS22330 or ICY_RS22215 or ICY_RS08360 or ICY_RS11030)

93. Glycyl-L-methionine transport via ABC system
   ATP [cytosol] + Glycyl-L-methionine [extracellular space] + Water [cytosol] => ADP [cytosol] + Glycyl-L-methionine [cytosol] + proton [cytosol] + hydrogenphosphate [cytosol]
   Genes: (ICY_RS17645 or ICY_RS22190 or ICY_RS18840) or (ICY_RS17655 or ICY_RS19320 or ICY_RS09635 or ICY_RS12650 or ICY_RS18850 or ICY_RS22200) or (ICY_RS17650 or ICY_RS18845 or ICY_RS22195) or (ICY_RS22210 or ICY_RS08355 or ICY_RS18860 or ICY_RS13795 or ICY_RS19130 or ICY_RS10875 or ICY_RS08350 or ICY_RS14695 or ICY_RS22215 or ICY_RS22330 or ICY_RS08360 or ICY_RS11030 or ICY_RS17665 or ICY_RS17635)

94. Glycyl-L-phenylalanine transport via ABC system
   ATP [cytosol] + Glycylphenylalanine [extracellular space] + Water [cytosol] => ADP [cytosol] + Glycylphenylalanine [cytosol] + proton [cytosol] + hydrogenphosphate [cytosol]
   Genes: (ICY_RS22190 or ICY_RS17645 or ICY_RS18840) or (ICY_RS09635 or ICY_RS17655 or ICY_RS19320 or ICY_RS12650 or ICY_RS22200 or ICY_RS18850) or (ICY_RS17650 or ICY_RS22195 or ICY_RS18845) or (ICY_RS22330 or ICY_RS22215 or ICY_RS08360 or ICY_RS11030 or ICY_RS19130 or ICY_RS10875 or ICY_RS14695 or ICY_RS08350 or ICY_RS17635 or ICY_RS17665 or ICY_RS18860 or ICY_RS13795 or ICY_RS08355 or ICY_RS22210)

95. Glycyl-L-proline transport via ABC system
   ATP [cytosol] + Glycylproline [extracellular space] + Water [cytosol] => ADP [cytosol] + Glycylproline [cytosol] + proton [cytosol] + hydrogenphosphate [cytosol]
   Genes: (ICY_RS17645 or ICY_RS22190 or ICY_RS18840) or (ICY_RS12650 or ICY_RS22200 or ICY_RS18850 or ICY_RS17655 or ICY_RS19320 or ICY_RS09635) or (ICY_RS22195 or ICY_RS18845 or ICY_RS17650) or (ICY_RS08355 or ICY_RS22210 or ICY_RS18860 or ICY_RS13795 or ICY_RS22215 or ICY_RS22330 or ICY_RS08360 or ICY_RS11030 or ICY_RS19130 or ICY_RS10875 or ICY_RS08350 or ICY_RS14695 or ICY_RS17665 or ICY_RS17635)

96. Glycyl-L-tyrosine transport via ABC system
   ATP [cytosol] + Glycyl-L-tyrosine [extracellular space] + Water [cytosol] => ADP [cytosol] + Glycyl-L-tyrosine [cytosol] + proton [cytosol] + hydrogenphosphate [cytosol]
   Genes: (ICY_RS22190 or ICY_RS17645 or ICY_RS18840) or (ICY_RS22200 or ICY_RS18850 or ICY_RS12650 or ICY_RS09635 or ICY_RS17655 or ICY_RS19320) or (ICY_RS17650 or ICY_RS18845 or ICY_RS22195) or (ICY_RS22330 or ICY_RS08360 or ICY_RS22215 or ICY_RS11030 or ICY_RS19130 or ICY_RS10875 or ICY_RS08350 or ICY_RS14695 or ICY_RS17635 or ICY_RS17665 or ICY_RS13795 or ICY_RS18860 or ICY_RS08355 or ICY_RS22210)

97. Glycine Reversible Transport via Proton Symport
   Glycine [extracellular space] + proton [extracellular space] <=> Glycine [cytosol] + proton [cytosol]
   Genes: 1053181.3.4028_7.peg

98. H2O Transport via Diffusion
   Water [extracellular space] <=> Water [cytosol]

99. h2s transport (diffusion)
   Hydrogen sulfide [extracellular space] <=> Hydrogen sulfide [cytosol]

100. Heme transport via ABC system, EC 3.6.3.41
   ATP [cytosol] + Water [cytosol] + Protoheme [extracellular space] => ADP [cytosol] + proton [cytosol] + Protoheme [cytosol] + hydrogenphosphate [cytosol]

101. Mercury (Hg+2) ABC transporter
   ATP [cytosol] + Water [cytosol] + Hg2+ [cytosol] => ADP [cytosol] + proton [cytosol] + Hg2+ [extracellular space] + hydrogenphosphate [cytosol]
   Genes: ICY_RS07735 or ICY_RS21190

102. L-histidine reversible transport via proton symport
   proton [extracellular space] + L-histidine [extracellular space] <=> proton [cytosol] + L-histidine [cytosol]

103. Hypoxanthine Transport
   Hypoxanthine [extracellular space] <=> Hypoxanthine [cytosol]
   Genes: ICY_RS19900 or ICY_RS19520

104. L-isoleucine transport via ABC system
   ATP [cytosol] + Water [cytosol] + L-isoleucine [extracellular space] => ADP [cytosol] + proton [cytosol] + L-isoleucine [cytosol] + hydrogenphosphate [cytosol]
   Genes: 1053181.3.2933_26.peg or 1053181.3.2934_23.peg or 1053181.3.2935_24.peg or 1053181.3.2936_25.peg or 1053181.3.2937_22.peg

105. L-isoleucine reversible transport via proton symport
   proton [extracellular space] + L-isoleucine [extracellular space] <=> proton [cytosol] + L-isoleucine [cytosol]
   Genes: ICY_RS19940 or ICY_RS16350 or ICY_RS03650 or ICY_RS13690 or ICY_RS14545 or ICY_RS19315

106. Transport of L-Isoleucine  via Sodium Symport
   L-isoleucine [extracellular space] + Sodium [extracellular space] => L-isoleucine [cytosol] + Sodium [cytosol]
   Genes: 1053181.3.2774_27.peg or 1053181.3.2953_27.peg or 1053181.3.3331_27.peg or 1053181.3.3927_27.peg or 1053181.3.4035_27.peg or 1053181.3.720_27.peg

107. Isoniazid permease
   Isoniazid [extracellular space] <=> Isoniazid [cytosol]

108. L-leucine transport via ABC system
   ATP [cytosol] + Water [cytosol] + L-leucine [extracellular space] => ADP [cytosol] + proton [cytosol] + L-leucine [cytosol] + hydrogenphosphate [cytosol]
   Genes: 1053181.3.2933_26.peg or 1053181.3.2934_23.peg or 1053181.3.2935_24.peg or 1053181.3.2936_25.peg or 1053181.3.2937_22.peg

109. L-leucine reversible transport via proton symport
   proton [extracellular space] + L-leucine [extracellular space] <=> proton [cytosol] + L-leucine [cytosol]
   Genes: ICY_RS16350 or ICY_RS03650 or ICY_RS19940 or ICY_RS19315 or ICY_RS14545 or ICY_RS13690

110. Transport of L-Leucine via Sodium Symport
   L-leucine [extracellular space] + Sodium [extracellular space] => L-leucine [cytosol] + Sodium [cytosol]
   Genes: 1053181.3.2774_27.peg or 1053181.3.2953_27.peg or 1053181.3.3331_27.peg or 1053181.3.3927_27.peg or 1053181.3.4035_27.peg or 1053181.3.720_27.peg

111. L-Lactate Reversible Transport via Proton Symport
   proton [extracellular space] + L-lactate [extracellular space] <=> proton [cytosol] + L-lactate [cytosol]
   Genes: ICY_RS00665 or ICY_RS20245 or ICY_RS17390 or WP_000109122.1 or WP_001099353.1

112. maltohexaose transport via ABC system
   ATP [cytosol] + Water [cytosol] + Maltohexaose [extracellular space] => ADP [cytosol] + proton [cytosol] + Maltohexaose [cytosol] + hydrogenphosphate [cytosol]
   Genes: ICY_RS06335 or ICY_RS06340 or ICY_RS06315 or ICY_RS06330

113. Maltotriose transport via ABC system, EC 3.6.3
   ATP [cytosol] + Water [cytosol] + maltotriose [extracellular space] => ADP [cytosol] + proton [cytosol] + maltotriose [cytosol] + hydrogenphosphate [cytosol]
   Genes: ICY_RS06335 and ICY_RS06330 and ICY_RS06340 and ICY_RS06315

114. maltose transport via ABC system, EC 3.6.3.19
   ATP [cytosol] + Water [cytosol] + Maltose [extracellular space] => ADP [cytosol] + proton [cytosol] + Maltose [cytosol] + hydrogenphosphate [cytosol]
   Genes: ICY_RS06315 or (ICY_RS10365 or ICY_RS23405) or (ICY_RS06335 and ICY_RS06330 and ICY_RS06340)

115. maltose transport via PEP:Pyr PTS
   Maltose [extracellular space] + Phosphoenolpyruvate [cytosol] => Maltose 6-phosphate [cytosol] + Pyruvate [cytosol]
   Genes: ICY_RS21395 and ICY_RS06155 and unknown gene and ICY_RS21395

116. mannotriose transport via ABC transporter
   ATP [cytosol] + Water [cytosol] + mannotriose (beta-1,4) [extracellular space] => ADP [cytosol] + proton [cytosol] + mannotriose (beta-1,4) [cytosol] + hydrogenphosphate [cytosol]

117. D-mannose transport via PEP:Pyr PTS
   D-Mannose [extracellular space] + Phosphoenolpyruvate [cytosol] => D-Mannose 6-phosphate [cytosol] + Pyruvate [cytosol]
   Genes: unknown gene and ICY_RS06155 and unknown genes

118. Methanol Diffusion
   methanol [extracellular space] <=> methanol [cytosol]

119. L-methionyl-L-alanine transport via ABC system
   ATP [cytosol] + Water [cytosol] + L-methionyl-L-alanine [extracellular space] => ADP [cytosol] + proton [cytosol] + L-methionyl-L-alanine [cytosol] + hydrogenphosphate [cytosol]
   Genes: (ICY_RS18840 or ICY_RS17645 or ICY_RS22190) or (ICY_RS17655 or ICY_RS19320 or ICY_RS09635 or ICY_RS12650 or ICY_RS18850 or ICY_RS22200) or (ICY_RS17650 or ICY_RS22195 or ICY_RS18845) or (ICY_RS17635 or ICY_RS17665 or ICY_RS22330 or ICY_RS22215 or ICY_RS08360 or ICY_RS11030 or ICY_RS14695 or ICY_RS19130 or ICY_RS10875 or ICY_RS08350 or ICY_RS13795 or ICY_RS18860 or ICY_RS08355 or ICY_RS22210)

120. D-methionine transport via ABC system
   ATP [cytosol] + Water [cytosol] + D-Methionine [extracellular space] => ADP [cytosol] + proton [cytosol] + D-Methionine [cytosol] + hydrogenphosphate [cytosol]
   Genes: (WP_000721584.1 or ICY_RS22395 or ICY_RS01615 or ICY_RS21725 or WP_000735106.1 or ICY_RS01620 or WP_000720645.1 or ICY_RS19935) and (ICY_RS19920 or ICY_RS22405 or ICY_RS01610 or ICY_RS21730) and unknown gene

121. L-methionine S-oxide transport via ABC system
   ATP [cytosol] + Water [cytosol] + L-Methionine Sulfoxide [extracellular space] => ADP [cytosol] + proton [cytosol] + L-Methionine Sulfoxide [cytosol] + hydrogenphosphate [cytosol]
   Genes: (ICY_RS21730 or ICY_RS19920 or ICY_RS22405 or ICY_RS01610) and (ICY_RS22395 or WP_000721584.1 or ICY_RS21725 or ICY_RS01615 or ICY_RS01620 or WP_000735106.1 or ICY_RS19935 or WP_000720645.1) and unknown gene

122. L-methionine R-oxide transport via ABC system
   ATP [cytosol] + Water [cytosol] + L-methionine-R-sulfoxide [extracellular space] => ADP [cytosol] + proton [cytosol] + L-methionine-R-sulfoxide [cytosol] + hydrogenphosphate [cytosol]
   Genes: unknown gene and (ICY_RS01620 or WP_000735106.1 or WP_000720645.1 or ICY_RS19935 or ICY_RS22395 or WP_000721584.1 or ICY_RS01615 or ICY_RS21725) and (ICY_RS22405 or ICY_RS19920 or ICY_RS01610 or ICY_RS21730)

123. L-methionine transport via ABC system
   ATP [cytosol] + Water [cytosol] + L-methionine [extracellular space] => ADP [cytosol] + proton [cytosol] + L-methionine [cytosol] + hydrogenphosphate [cytosol]
   Genes: 1053181.3.2339_26.peg or 1053181.3.2340_27.peg or 1053181.3.2341_28.peg or 1053181.3.329_23.peg or 1053181.3.330_24.peg or 1053181.3.331_25.peg or 1053181.3.332_25.peg or 1053181.3.4031_24.peg or 1053181.3.4032_23.peg or 1053181.3.4034_25.peg or 1053181.3.4386_25.peg or 1053181.3.4387_24.peg or 1053181.3.4388_23.peg or 1053181.3.4519_25.peg or 1053181.3.4520_23.peg or 1053181.3.4521_24.peg

124. L-methionine reversible transport via proton symport
   proton [extracellular space] + L-methionine [extracellular space] <=> proton [cytosol] + L-methionine [cytosol]
   Genes: 1053181.3.3338.peg

125. Menaquinone Secretion/ Uptake (Menaquinone 8)
   Menaquinone 8 [cytosol] <=> Menaquinone 8 [extracellular space]

126. mannitol transport via PEP:Pyr PTS
   D-Mannitol [extracellular space] + Phosphoenolpyruvate [cytosol] => D-Mannitol 1-phosphate [cytosol] + Pyruvate [cytosol]
   Genes: unknown genes and ICY_RS06155 and unknown gene

127. manganese transport in via proton symport
   proton [extracellular space] + Mn2+ [extracellular space] => proton [cytosol] + Mn2+ [cytosol]
   Genes: ICY_RS14670

128. molybdate transport via ABC system, EC 3.6.3.29
   ATP [cytosol] + Water [cytosol] + Molybdate [extracellular space] => ADP [cytosol] + proton [cytosol] + Molybdate [cytosol] + hydrogenphosphate [cytosol]
   Genes: ICY_RS22300

129. Menaquinone 7 secretion
   Menaquinone 7 [cytosol] => Menaquinone 7 [extracellular space]

130. Uptake of Nicotinic Acid
   Nicotinate [extracellular space] => Nicotinate [cytosol]
   Genes: 1053181.3.5095.peg

131. Sodium Proton Antiporter (H:Na Is 1:1)
   proton [extracellular space] + Sodium [cytosol] <=> proton [cytosol] + Sodium [extracellular space]
   Genes: ICY_RS03700 or (ICY_RS01355 or ICY_RS19250) or ICY_RS19875 or (ICY_RS19875 and (WP_000817624.1 or WP_000253745.1 or WP_000711505.1 or WP_000843998.1 or ICY_RS21585))

132. Transport of Ammonium ion, EC 3.2.1.18
   Ammonium [extracellular space] <=> Ammonium [cytosol]

133. nitrite transport in via proton symport, reversible
   proton [extracellular space] + Nitrite [extracellular space] <=> proton [cytosol] + Nitrite [cytosol]
   Genes: ICY_RS17040

134. O2 transport in via diffusion
   O2 [extracellular space] => O2 [cytosol]

135. Octadecanoate transport via proton symport
   proton [extracellular space] + octadecanoate (n-C18:0) [extracellular space] => proton [cytosol] + octadecanoate (n-C18:0) [cytosol]

136. Fatty Acid Transport via Diffusion
   octadecanoate (n-C18:0) [extracellular space] <=> octadecanoate (n-C18:0) [cytosol]

137. Orotate Transporter
   proton [extracellular space] + Orotate [extracellular space] => proton [cytosol] + Orotate [cytosol]

138. Oxalate secretion by diffusion
   oxalate(2-) [cytosol] => oxalate(2-) [extracellular space]

139. Lead (Pb+2) ABC transporter
   ATP [cytosol] + Water [cytosol] + Lead [cytosol] => ADP [cytosol] + proton [cytosol] + Lead [extracellular space] + hydrogenphosphate [cytosol]
   Genes: ICY_RS21190 or ICY_RS07735

140. L-phenylalanine reversible transport via proton symport
   proton [extracellular space] + L-phenylalanine [extracellular space] <=> proton [cytosol] + L-phenylalanine [cytosol]

141. pimelate transport via diffusion, reversible
   Pimelate [extracellular space] <=> Pimelate [cytosol]

142. phosphate transport via ABC system, EC 3.6.3.27
   ATP [cytosol] + Water [cytosol] + hydrogenphosphate [extracellular space] => ADP [cytosol] + proton [cytosol] + 2 hydrogenphosphate [cytosol]
   Genes: (ICY_RS19790 or ICY_RS05045) and (ICY_RS05050 or ICY_RS19785) and ICY_RS05055 and (ICY_RS05040 or ICY_RS19795)

143. PIt6b irreversible
   proton [extracellular space] + hydrogenphosphate [extracellular space] => proton [cytosol] + hydrogenphosphate [cytosol]
   Genes: ICY_RS16295

144. PIt7ir
   3 Sodium [extracellular space] + hydrogenphosphate [extracellular space] => 3 Sodium [cytosol] + hydrogenphosphate [cytosol]
   Genes: ICY_RS19370

145. Pantothenate sodium symporter
   Sodium [extracellular space] + (R)-Pantothenate [extracellular space] => Sodium [cytosol] + (R)-Pantothenate [cytosol]
   Genes: 1053181.3.1699_1.peg or 1053181.3.3547_1.peg

146. Diphosphate export via proton symport
   proton [cytosol] + Diphosphate [cytosol] => proton [extracellular space] + Diphosphate [extracellular space]
   Genes: ICY_RS16295

147. Transport of Proline via Pat4
   L-proline [extracellular space] <=> L-proline [cytosol]
   Genes: ICY_RS10260

148. L proline transport in via proton symport
   proton [extracellular space] + L-proline [extracellular space] => proton [cytosol] + L-proline [cytosol]
   Genes: ICY_RS10260

149. Na+/Proline-L Symporter
   Sodium [extracellular space] + L-proline [extracellular space] => Sodium [cytosol] + L-proline [cytosol]
   Genes: ICY_RS17435

150. Putrescine-ABC transport, EC 3.6.3.31
   ATP [cytosol] + Water [cytosol] + Putrescine [extracellular space] => ADP [cytosol] + proton [cytosol] + hydrogenphosphate [cytosol] + Putrescine [cytosol]
   Genes: ICY_RS17145 and unknown genes and ICY_RS17150 and ICY_RS17135 and unknown gene and ICY_RS17140

151. riboflavin transport in via proton symport reversible
   proton [extracellular space] + Riboflavin [extracellular space] <=> proton [cytosol] + Riboflavin [cytosol]
   Genes: ICY_RS16150

152. Riboflavin Transport (ATP Dependent)
   ATP [cytosol] + Water [cytosol] + Riboflavin [extracellular space] => ADP [cytosol] + proton [cytosol] + hydrogenphosphate [cytosol] + Riboflavin [cytosol]
   Genes: 1053181.3.3291.peg

153. salicin transport via PEP:Pyr PTS
   Phosphoenolpyruvate [cytosol] + Salicin [extracellular space] => Pyruvate [cytosol] + Salicin 6-phosphate [cytosol]
   Genes: ICY_RS18650 and ICY_RS06155 and ICY_RS18650 and unknown gene and ICY_RS18650

154. D sorbitol transport via PEPPyr PTS
   Phosphoenolpyruvate [cytosol] + D-glucitol [extracellular space] => Pyruvate [cytosol] + D-Sorbitol 6-phosphate [cytosol]
   Genes: unknown genes and ICY_RS06155 and unknown gene

155. sulfate transport in via proton symport
   proton [extracellular space] + sulfate [extracellular space] <=> proton [cytosol] + sulfate [cytosol]
   Genes: ICY_RS18985

156. spermidine transport via ABC system, EC 3.6.3.31
   ATP [cytosol] + Water [cytosol] + Spermidine [extracellular space] => ADP [cytosol] + proton [cytosol] + hydrogenphosphate [cytosol] + Spermidine [cytosol]
   Genes: ICY_RS17145 and unknown genes and ICY_RS17150 and ICY_RS17135 and unknown gene and ICY_RS17140

157. stachyose transport via ABC system (import)
   ATP [cytosol] + Water [cytosol] + Stachyose [extracellular space] => ADP [cytosol] + proton [cytosol] + hydrogenphosphate [cytosol] + Stachyose [cytosol]

158. succinate transport via proton symport
   proton [extracellular space] + Succinate [extracellular space] <=> proton [cytosol] + Succinate [cytosol]

159. sucrose transport via PEP:Pyr PTS, EC 2.7.1.69
   Phosphoenolpyruvate [cytosol] + Sucrose [extracellular space] => Pyruvate [cytosol] + Sucrose 6-phosphate [cytosol]
   Genes: unknown gene and ICY_RS06155 and unknown genes

160. thiamine transport via ABC system
   ATP [cytosol] + Water [cytosol] + Thiamin [extracellular space] => ADP [cytosol] + proton [cytosol] + hydrogenphosphate [cytosol] + Thiamin [cytosol]
   Genes: 1053181.3.3993_23.peg or 1053181.3.3994_24.peg or 1053181.3.3995_25.peg or 1053181.3.4304_25.peg or 1053181.3.4305_23.peg or 1053181.3.4306_24.peg or 1053181.3.503_25.peg

161. Thiamine Transport in via Proton Antiport
   proton [cytosol] + Thiamin [extracellular space] <=> proton [extracellular space] + Thiamin [cytosol]

162. L-threonine reversible transport via proton symport
   proton [extracellular space] + L-threonine [extracellular space] <=> proton [cytosol] + L-threonine [cytosol]

163. trehalose transport via PEP:Pyr PTS, EC 2.7.1.69
   Phosphoenolpyruvate [cytosol] + Trehalose [extracellular space] => Pyruvate [cytosol] + alpha,alpha-Trehalose 6-phosphate [cytosol]
   Genes: unknown genes and ICY_RS06155

164. L-tryptophan reversible transport via proton symport
   proton [extracellular space] + L-tryptophan [extracellular space] <=> proton [cytosol] + L-tryptophan [cytosol]

165. L-tyrosine reversible transport via proton symport
   proton [extracellular space] + L-tyrosine [extracellular space] <=> proton [cytosol] + L-tyrosine [cytosol]

166. uracil transport in via proton symport
   proton [extracellular space] + uracil [extracellular space] => proton [cytosol] + uracil [cytosol]
   Genes: ICY_RS06945

167. L-valine transport via ABC system
   ATP [cytosol] + Water [cytosol] + L-valine [extracellular space] => ADP [cytosol] + proton [cytosol] + hydrogenphosphate [cytosol] + L-valine [cytosol]
   Genes: 1053181.3.2933_26.peg or 1053181.3.2934_23.peg or 1053181.3.2935_24.peg or 1053181.3.2936_25.peg or 1053181.3.2937_22.peg

168. L-valine reversible transport via proton symport
   proton [extracellular space] + L-valine [extracellular space] <=> proton [cytosol] + L-valine [cytosol]
   Genes: ICY_RS19940 or ICY_RS16350 or ICY_RS03650 or ICY_RS13690 or ICY_RS14545 or ICY_RS19315

169. L-Valine Transport in via Sodium Symport
   Sodium [extracellular space] + L-valine [extracellular space] => Sodium [cytosol] + L-valine [cytosol]
   Genes: 1053181.3.2774_27.peg or 1053181.3.2953_27.peg or 1053181.3.3331_27.peg or 1053181.3.3927_27.peg or 1053181.3.4035_27.peg or 1053181.3.720_27.peg

170. xanthine transport in via proton symport
   proton [extracellular space] + Xanthine [extracellular space] => proton [cytosol] + Xanthine [cytosol]
   Genes: 1053181.3.3204.peg or 1053181.3.5119.peg

171. Major Facilitator (Mfs) Tcdb:2.A.18.6.3
   L-glutamate [extracellular space] + Sodium [extracellular space] => L-glutamate [cytosol] + Sodium [cytosol]
   Genes: (ICY_RS18895 or ICY_RS16605) or ICY_RS00725

172. Major Facilitator(MFS) TCDB:2.A.1.14.6
   Chloride [extracellular space] <=> Chloride [cytosol]
   Genes: WP_000182460.1 or ICY_RS25365

173. Major Facilitator (Mfs) Tcdb:2.A.18.8.1
   proton [extracellular space] + L-serine [extracellular space] => proton [cytosol] + L-serine [cytosol]
   Genes: ICY_RS19905 or ICY_RS09055

174. Major Facilitator (Mfs) Tcdb:2.A.1.44.1
   L-serine [extracellular space] <=> L-serine [cytosol]
   Genes: 1053181.3.1798_12.peg

175. 7-Aminoclonazepam transport, reversible, hypothetical reaction
   7-Aminoclonazepam [extracellular space] <=> 7-Aminoclonazepam [cytosol]

176. 7-Amino Nitrozepam transport, reversible, hypothetical reaction
   7-Amino Nitrozepam [extracellular space] <=> 7-Amino Nitrozepam [cytosol]

177. Chloramphenicol transport, reversible, hypothetical reaction
   Chloramphenicol [extracellular space] <=> Chloramphenicol [cytosol]

178. Clonazepam transport, reversible, hypothetical reaction
   Clonazepam [extracellular space] <=> Clonazepam [cytosol]

179. Nitrosochloramphenicol transport, reversible, hypothetical reaction
   Nitrosochloramphenicol [extracellular space] <=> Nitrosochloramphenicol [cytosol]

180. Nitrazepam transport, reversible, hypothetical reaction
   Nitrazepam, Benzalin, Neozepam [extracellular space] <=> Nitrazepam, Benzalin, Neozepam [cytosol]

181. Copper transport via ABC system, EC 3.6.3.4
   ATP [cytosol] + Cu2+ [extracellular space] + Water [cytosol] => ADP [cytosol] + Cu2+ [cytosol] + proton [cytosol] + hydrogenphosphate [cytosol]
   Genes: ICY_RS07735 or ICY_RS21190

182. Copper export via ATPase, EC 3.6.3, 3.6.3.4
   ATP [cytosol] + Cu2+ [cytosol] + Water [cytosol] => ADP [cytosol] + Cu2+ [extracellular space] + proton [cytosol] + hydrogenphosphate [cytosol]
   Genes: ICY_RS07735 or ICY_RS21190

183. L-lysine reversible transport via proton symport
   proton [extracellular space] + L-lysine [extracellular space] <=> proton [cytosol] + L-lysine [cytosol]
   Genes: ICY_RS10055

184. L-lysine transport out via proton antiport (cytoplasm to extracellular)
   proton [extracellular space] + L-lysine [cytosol] => proton [cytosol] + L-lysine [extracellular space]
   Genes: ICY_RS15595 or ICY_RS12350 or ICY_RS13995

185. magnesium transport via ABC system, EC 3.6.3.2
   ATP [cytosol] + Water [cytosol] + magnesium [extracellular space] => ADP [cytosol] + proton [cytosol] + magnesium [cytosol] + hydrogenphosphate [cytosol]

186. magnesium transport in/out via permease (no H+)
   magnesium [cytosol] <=> magnesium [extracellular space]
   Genes: (WP_000933701.1 or WP_000964974.1) or (ICY_RS13750 or WP_000618070.1 or ICY_RS05970)

187. D-ribose transport out via ABC system
   ATP [cytosol] + Water [cytosol] + D-ribose [cytosol] => ADP [cytosol] + proton [cytosol] + hydrogenphosphate [cytosol] + D-ribose [extracellular space]
   Genes: ICY_RS20040 and ICY_RS20050 and ICY_RS20035 and ICY_RS20045

188. D-ribose transport via ABC system, EC 3.6.3.17
   ATP [cytosol] + Water [cytosol] + D-ribose [extracellular space] => ADP [cytosol] + proton [cytosol] + hydrogenphosphate [cytosol] + D-ribose [cytosol]
   Genes: ICY_RS20035 and ICY_RS20045 and ICY_RS20040 and ICY_RS20050

Subsystem: Transport, extracellular